Cardiolipin Biosynthesis CL(i-12:0/18:2(9Z,11Z)/i-22:0/a-25:0)[rac] (SMP0407355)

Organism: Mus musculus
Category: Metabolite Pathway / Metabolic

Reactions among these elements:
1. Dihydroxyacetone phosphate + NADH => Glycerol 3-phosphate + NAD; enzyme: Glycerol-3-phosphate dehydrogenase [NAD(+)], cytoplasmic (Gpd1)
2. Isododecanoyl-CoA + Glycerol 3-phosphate => Coenzyme A + LysoPA(i-12:0/0:0); enzyme: Glycerol-3-phosphate acyltransferase
3. LysoPA(i-12:0/0:0) + (9Z,11Z)-Octadecadienoyl-CoA => PA(i-12:0/18:2(9Z,11Z)) + Coenzyme A; enzyme: 1-Acyl-sn-glycerol-3-phosphate acyltransferase epsilon
4. Cytidine triphosphate + PA(i-12:0/18:2(9Z,11Z)) => Pyrophosphate + CDP-DG(i-12:0/18:2(9Z,11Z)); enzyme: Phosphatidate cytidylyltransferase 2
5. CDP-DG(i-12:0/18:2(9Z,11Z)) + Glycerol 3-phosphate => PGP(i-12:0/18:2(9Z,11Z)) + Cytidine monophosphate; enzyme: CDP-diacylglycerol--glycerol-3-phosphate 3-phosphatidyltransferase, mitochondrial

Proteins:
Glycerol-3-phosphate dehydrogenase [NAD(+)], cytoplasmic (Gpd1, P13707); Glycerol-3-phosphate dehydrogenase [NAD(+)], cytoplasmic (Gpd1, Q5DTS5); 1-Acyl-sn-glycerol-3-phosphate acyltransferase epsilon (Agpat5, Q9D1E8); 1-acyl-sn-glycerol-3-phosphate acyltransferase epsilon (Agpat5, Q8CGN6); Phosphatidate cytidylyltransferase 2 (Cds2, Q99L43); Phosphatidate cytidylyltransferase 2 (Cds2, Q6NSU1); CDP-diacylglycerol--glycerol-3-phosphate 3-phosphatidyltransferase, mitochondrial (Pgs1, Q8BHF7); CDP-diacylglycerol--glycerol-3-phosphate 3-phosphatidyltransferase, mitochondrial (Pgs1, Q8R4R7); Phosphatidylglycerophosphatase and protein-tyrosine phosphatase 1 (Ptpmt1, Q66GT5); Phosphatidylglycerophosphatase and protein-tyrosine phosphatase 1 (Ptpmt1, Q9D622); Glycerol-3-phosphate acyltransferase; Cardiolipin synthase

Genes in the diagram:
Gpam, Crls1

Metabolites:
(9Z,11Z)-Octadecadienoyl-CoA; CDP-DG(i-12:0/18:2(9Z,11Z)); CDP-DG(i-22:0/a-25:0); Coenzyme A; Cytidine monophosphate; Cytidine triphosphate; Dihydroxyacetone phosphate; Glycerol 3-phosphate; Hydrogen Ion; Isododecanoyl-CoA; LysoPA(i-12:0/0:0); NAD; NADH; PA(i-12:0/18:2(9Z,11Z)); PG(16:0/16:0); PGP(i-12:0/18:2(9Z,11Z)); Phosphate; Pyrophosphate; Water

Description:
Cardiolipin (CL) is an important component of the inner mitochondrial membrane where it constitutes about 20% of the total lipid composition. It is essential for the optimal function of numerous enzymes that are involved in mitochondrial energy metabolism (Wikipedia). Cardiolipin biosynthesis occurs mainly in the mitochondria, but there also exists an alternative synthesis route for CDP-diacylglycerol that takes place in the endoplasmic reticulum. This second route may supplement this pathway. All membrane-localized enzymes are coloured dark green in the image. First, dihydroxyacetone phosphate (or glycerone phosphate) from glycolysis is used by the cytosolic enzyme glycerol-3-phosphate dehydrogenase [NAD(+)] to synthesize sn-glycerol 3-phosphate. Second, the mitochondrial outer membrane enzyme glycerol-3-phosphate acyltransferase esterifies an acyl-group to the sn-1 position of sn-glycerol 3-phosphate to form 1-acyl-sn-glycerol 3-phosphate (lysophosphatidic acid or LPA). Third, the enzyme 1-acyl-sn-glycerol-3-phosphate acyltransferase converts LPA into phosphatidic acid (PA or 1,2-diacyl-sn-glycerol 3-phosphate) by esterifying an acyl-group to the sn-2 position of the glycerol backbone. PA is then transferred to the inner mitochondrial membrane to continue cardiolipin synthesis. Fourth, magnesium-dependent phosphatidate cytidylyltransferase catalyzes the conversion of PA into CDP-diacylglycerol. Fifth, CDP-diacylglycerol--glycerol-3-phosphate 3-phosphatidyltransferase synthesizes phosphatidylglycerophosphate (PGP). Sixth, phosphatidylglycerophosphatase and protein-tyrosine phosphatase dephosphorylates PGP to form phosphatidylglycerol (PG). Last, cardiolipin synthase catalyzes the synthesis of cardiolipin by transferring a phosphatidyl group from a second CDP-diacylglycerol to PG. It requires a divalent metal cation cofactor.

References:
PMID 3027100, PMID 3755721, PMID 3015943, PMID 1721057, PMID 16682971, PMID 16141072